Transport reactions in Homo sapiens (part 21 of 23)
Subsystem of Generic genome-scale metabolic model of Homo sapiens (QuantitativeBiology/ai-hackathon-humangem), a genome-scale metabolic model of Homo sapiens. It holds 4018 reactions and 538 genes.

reaction | equation | compartment | EC | gene rule | PMID
MAR20121 | AMP [peroxisome] + FMN [cytosol] <-> AMP [cytosol] + FMN [peroxisome] | several | - | SLC25A17 | 22185573
MAR20122 | ADP [peroxisome] + FMN [cytosol] <-> ADP [cytosol] + FMN [peroxisome] | several | - | SLC25A17 | 22185573
MAR20123 | CoA [peroxisome] + FAD [cytosol] <-> CoA [cytosol] + FAD [peroxisome] | several | - | SLC25A17 | 22185573
MAR20124 | FAD [cytosol] + NAD+ [peroxisome] <-> FAD [peroxisome] + NAD+ [cytosol] | several | - | SLC25A17 | 22185573
MAR20125 | AMP [peroxisome] + FAD [cytosol] <-> AMP [cytosol] + FAD [peroxisome] | several | - | SLC25A17 | 22185573
MAR20126 | ADP [peroxisome] + FAD [cytosol] <-> ADP [cytosol] + FAD [peroxisome] | several | - | SLC25A17 | 22185573
MAR20127 | CoA [peroxisome] + NAD+ [cytosol] <-> CoA [cytosol] + NAD+ [peroxisome] | several | - | SLC25A17 | 22185573
MAR20128 | AMP [peroxisome] + NAD+ [cytosol] <-> AMP [cytosol] + NAD+ [peroxisome] | several | - | SLC25A17 | 22185573
MAR20129 | ADP [peroxisome] + NAD+ [cytosol] <-> ADP [cytosol] + NAD+ [peroxisome] | several | - | SLC25A17 | 22185573
MAR20130 | AMP [cytosol] + CoA [peroxisome] <-> AMP [peroxisome] + CoA [cytosol] | several | - | SLC25A17 | 22185573
MAR20131 | ADP [cytosol] + CoA [peroxisome] <-> ADP [peroxisome] + CoA [cytosol] | several | - | SLC25A17 | 22185573
MAR20165 | GTP [cytosol] <-> GTP [mitochondria] | several | - | SLC25A36 or SLC25A33 | 25320081
MAR20179: Transport (ATP-Dependent) into Extracellular Space | (2R)-pristanic acid [cytosol] + ATP [cytosol] + H2O [cytosol] -> (2R)-pristanic acid [extracellular] + ADP [cytosol] + H+ [cytosol] + Pi [cytosol] | several | - | - | 9831619, 5555776, 23104810
MAR20188: Export of 5'-deoxyadenosine from mitochondria | 5-deoxyadenosine [mitochondria] <-> 5-deoxyadenosine [cytosol] | several | - | - | 34126623
MAR09637: transport of 5-deoxyadenosine (cytosol to extracellular) | 5-deoxyadenosine [cytosol] <-> 5-deoxyadenosine [extracellular] | several | - | - | -
MAR20195: Transport of 1,2-D-glucosyl-5-D-(galactosyloxy)-L-lysine-procollagen (Cytosol to Extracellular) | 1,2-D-glucosyl-5-D-(galactosyloxy)-L-lysine-procollagen [cytosol] -> 1,2-D-glucosyl-5-D-(galactosyloxy)-L-lysine-procollagen [extracellular] | several | - | - | 7982970, 20470363
MAR20201: (S)-dihydroorotate transport, cytosol to extracellular | (S)-dihydroorotate [cytosol] <-> (S)-dihydroorotate [extracellular] | several | - | - | 30643150
MAR00018: transport of cholesterol (cytosol to extracellular) | cholesterol [cytosol] <-> cholesterol [extracellular] | several | - | NPC1L1 | -
MAR00093: Biotin Reversible Transport via Proton Symport, Mitochondria | biotin [cytosol] + H+ [cytosol] <-> biotin [mitochondria] + H+ [mitochondria] | several | 3.5.1.12 | SLC16A1 | 12949353, 15121743, 16011464
MAR00095: Biotin Uptake (Antiport) | biotin [extracellular] + H+ [cytosol] -> biotin [cytosol] + H+ [extracellular] | several | - | - | 14770311, 15623830
MAR06870: Release of Biotin Across the Basolatral Membrane | biotin [cytosol] -> biotin [extracellular] | several | - | - | 1953660, 21749321
MAR07666: transport of biotin (cytosol to extracellular) | biotin [extracellular] + H+ [extracellular] -> biotin [cytosol] + H+ [cytosol] | several | - | SLC16A1 | -
MAR07665: transport of biotin (cytosol to nucleus) | biotin [cytosol] <-> biotin [nucleus] | several | - | - | -
MAR09609: Biotin Transport via Sodium Symport | biotin [extracellular] + 2 Na+ [extracellular] -> biotin [cytosol] + 2 Na+ [cytosol] | several | - | SLC5A6 | 10329687, 10334869, 12646417, 15561972, 9516450
MAR00119: transport of Ca2+ (cytosol to extracellular), PMCA | ATP [cytosol] + Ca2+ [cytosol] + H2O [cytosol] -> ADP [cytosol] + Ca2+ [extracellular] + H+ [cytosol] + Pi [cytosol] | several | 7.2.2.10 | ATP2B4 or ATP2B3 or ATP2B1 or ATP2B2 | 691040, 8396145
MAR01529: Na+/Ca2+-NH4+ Antiport | Ca2+ [extracellular] + 4 Na+ [cytosol] + NH4+ [extracellular] <-> Ca2+ [cytosol] + 4 Na+ [extracellular] + NH4+ [cytosol] | several | - | SLC24A1 or SLC24A2 | 10484410, 10662833, 11294880, 12379639, 14770312, 9478004
MAR07630: transport of Ca2+ and Na+ (cytosol to extracellular) | Ca2+ [cytosol] + 3 Na+ [extracellular] -> Ca2+ [extracellular] + 3 Na+ [cytosol] | several | - | SLC8A3 or SLC8A2 or SLC8A1 | -
MAR10371: Transport of Homocarnosine | Ca2+ [cytosol] + H+ [extracellular] + homocarnosine [cytosol] <-> Ca2+ [extracellular] + H+ [cytosol] + homocarnosine [extracellular] | several | - | - | 24514908
MAR11311: Calcium (Ca+2) Transport via Ion Channels (Extracellular to Cytosol) | Ca2+ [extracellular] <-> Ca2+ [cytosol] | several | - | CACNA1G or CACNA1S or CACNA1I or CACNA1F or TRPV5 or CACNA1A or CACNA1B or CACNA1C or CACNA1D or ORAI2 or TRPV6 or ORAI3 or CACNA1H or CACNA1E or ORAI1 | 21749716, 21746798, 16921383, 17442569, 11097838, 19261737, 29258289
MAR07631: transport of Ca2+ and K+ (cytosol to extracellular) | Ca2+ [cytosol] + K+ [cytosol] + 4 Na+ [extracellular] -> Ca2+ [extracellular] + K+ [extracellular] + 4 Na+ [cytosol] | several | - | SLC24A1 or SLC24A4 or SLC24A2 or SLC24A3 or SLC24A5 | -
MAR07632: transport of Ca2+ and Na+ (cytosol to extracellular) | Ca2+ [cytosol] + 4 Na+ [extracellular] + NH3 [cytosol] -> Ca2+ [extracellular] + 4 Na+ [cytosol] + NH3 [extracellular] | several | - | SLC24A1 or SLC24A2 | -
MAR09580: transport of Li+ (cytosol to extracellular) | Ca2+ [cytosol] + 4 Li+ [extracellular] -> Ca2+ [extracellular] + 4 Li+ [cytosol] | several | - | SLC8B1 | -
MAR20212: transport of Ca2+ (cytosol to endoplasmic reticulum), SERCA | ATP [cytosol] + 2 Ca2+ [cytosol] + H2O [cytosol] -> ADP [cytosol] + 2 Ca2+ [endoplasmic reticulum] + H+ [cytosol] + Pi [cytosol] | several | 7.2.2.10 | ATP2A1 or ATP2A2 or ATP2A3 | 15189143, 7876199
MAR20215: transport of Ca2+ (endoplasmic reticulum to cytosol) | Ca2+ [endoplasmic reticulum] -> Ca2+ [cytosol] | several | - | ITPR1 or ITPR2 or ITPR3 or RYR1 or RYR2 or RYR3 or TMCO1 | 25555684, 27212239
MAR20213: transport of Ca2+ (cytosol to Golgi apparatus), SERCA | ATP [cytosol] + 2 Ca2+ [cytosol] + H2O [cytosol] -> ADP [cytosol] + 2 Ca2+ [Golgi apparatus] + H+ [cytosol] + Pi [cytosol] | several | 7.2.2.10 | ATP2A1 or ATP2A2 or ATP2A3 | 15590060, 20439740
MAR20216: transport of Ca2+ (Golgi apparatus to cytosol) | Ca2+ [Golgi apparatus] -> Ca2+ [cytosol] | several | - | ITPR1 or ITPR2 or ITPR3 or RYR1 or RYR2 or RYR3 | 9736609, 20439740
MAR20214: transport of Ca2+ (cytosol to Golgi apparatus), SPCA | ATP [cytosol] + Ca2+ [cytosol] + H2O [cytosol] -> ADP [cytosol] + Ca2+ [Golgi apparatus] + H+ [cytosol] + Pi [cytosol] | several | 7.2.2.10 | ATP2C1 or ATP2C2 | 15590060, 15831496, 20439740
MAR00123: Cholesterol Intracellular Transport | cholesterol [endoplasmic reticulum] <-> cholesterol [mitochondria] | several | - | - | 12370263, 12770731
MAR01915: transport of cholesterol (cytosol to mitochondria) | cholesterol [cytosol] <-> cholesterol [mitochondria] | several | - | - | -
MAR05046: transport of cholesterol (lysosome to mitochondria) | cholesterol [lysosome] <-> cholesterol [mitochondria] | several | - | STARD3 | -
MAR00444: transport of glycerol (cytosol to extracellular) | glycerol [cytosol] <-> glycerol [extracellular] | several | - | AQP7 or AQP3 | 9124577
MAR09890: Water And Glycerol Transport by Aqp | glycerol [extracellular] + H2O [extracellular] <-> glycerol [cytosol] + H2O [cytosol] | several | - | AQP9 or AQP10 or AQP7 or AQP3 | -
MAR00446: transport of glycerol (cytosol to mitochondria) | glycerol [cytosol] <-> glycerol [mitochondria] | several | - | - | 9124577
MAR00469: transport of PE-LD pool (cytosol to extracellular) | ATP [cytosol] + H2O [cytosol] + PE-LD pool [cytosol] -> ADP [cytosol] + H+ [cytosol] + PE-LD pool [extracellular] + Pi [cytosol] | several | - | - | 12663868, 16622704, 17404808
MAR01594: Phosphatidylethanolamine Flippase | ATP [cytosol] + H2O [cytosol] + PE-LD pool [extracellular] -> ADP [cytosol] + H+ [cytosol] + PE-LD pool [cytosol] + Pi [cytosol] | several | 7.6.2.1 | ABCB4 or ATP8A1 or ATP10A | 10198212, 10856717, 11353404
MAR01596: Phosphatidylethanolamine Flippase | ATP [cytosol] + H2O [cytosol] + PE-LD pool [cytosol] -> ADP [cytosol] + H+ [cytosol] + PE-LD pool [mitochondria] + Pi [cytosol] | several | 7.6.2.1 | ATP8A1 or ATP10A | 10198212, 10856717, 11353404
MAR08528: transport of PE-LD pool (cytosol to mitochondria) | PE-LD pool [cytosol] <-> PE-LD pool [mitochondria] | several | - | - | -
MAR01601: Phosphatidylethanolamine Transport | PE-LD pool [extracellular] <-> PE-LD pool [cytosol] | several | 2.3.1.12 | - | 11591435, 12814641, 15599942, 1679347, 7487879, 8188243
MAR08527: transport of PE-LD pool (cytosol to Golgi apparatus) | PE-LD pool [cytosol] <-> PE-LD pool [Golgi apparatus] | several | - | - | -
MAR01046: Transport of Iron (Fe2+), Mitochondrial | Fe2+ [cytosol] + H+ [inner mitochondria] -> Fe2+ [mitochondria] + H+ [mitochondria] | several | - | - | 10383398, 12755454
MAR01086: transport of leukotriene E4 (cytosol to extracellular) | leukotriene E4 [cytosol] <-> leukotriene E4 [extracellular] | several | - | SLC22A10 | 12883891, 12856180, 11023036, 1554704, 18021224, 4553030, 793184, 8725559, 8781017, 12739169
MAR01089: transport of leukotriene E4 (cytosol to nucleus) | leukotriene E4 [cytosol] <-> leukotriene E4 [nucleus] | several | - | - | -
MAR01094: transport of leukotriene A4 (cytosol to nucleus) | leukotriene A4 [cytosol] <-> leukotriene A4 [nucleus] | several | - | - | -
MAR01104: transport of leukotriene B4 (cytosol to peroxisome) | leukotriene B4 [cytosol] <-> leukotriene B4 [peroxisome] | several | - | - | -
MAR01286: transport of leukotriene E4 (cytosol to peroxisome) | leukotriene E4 [cytosol] -> leukotriene E4 [peroxisome] | several | - | - | -
MAR01316: Transport of Thromboxane B2 | thromboxane B2 [cytosol] <-> thromboxane B2 [endoplasmic reticulum] | several | - | - | -
MAR01530: transport of cholesterol (cytosol to endoplasmic reticulum) | cholesterol [cytosol] <-> cholesterol [endoplasmic reticulum] | several | - | - | -
MAR01910: transport of cholesterol (cytosol to endoplasmic reticulum) | ATP [endoplasmic reticulum] + cholesterol [endoplasmic reticulum] + H2O [endoplasmic reticulum] -> ADP [endoplasmic reticulum] + cholesterol [cytosol] + H+ [endoplasmic reticulum] + Pi [endoplasmic reticulum] | several | - | - | 15209530
MAR01911: transport of cholesterol (cytosol to extracellular) | ATP [cytosol] + cholesterol [cytosol] + H2O [cytosol] -> ADP [cytosol] + cholesterol [extracellular] + H+ [cytosol] + Pi [cytosol] | several | - | (ABCG5 and ABCG8) or ABCA1 or ABCG1 | 12663868, 16622704, 17404808
MAR01916: transport of cholesterol (cytosol to Golgi apparatus) | cholesterol [cytosol] <-> cholesterol [Golgi apparatus] | several | - | HDLBP or NPC1 | -
MAR08661: transport of cholesterol (cytosol to Golgi apparatus) | ATP [cytosol] + cholesterol [Golgi apparatus] + H2O [cytosol] -> ADP [cytosol] + cholesterol [cytosol] + H+ [cytosol] + Pi [cytosol] | several | - | ABCA1 | -
MAR01917: transport of cholesterol (cytosol to lysosome) | cholesterol [cytosol] <-> cholesterol [lysosome] | several | - | HDLBP or NPC1 | -
MAR05045: transport of cholesterol (lysosome to endoplasmic reticulum) | cholesterol [lysosome] <-> cholesterol [endoplasmic reticulum] | several | - | - | -
MAR02221: ATP-Binding Cassette (ABC) Tcdb:3.A.1.204.5 | ATP [endoplasmic reticulum] + cholesterol [endoplasmic reticulum] + H2O [endoplasmic reticulum] -> ADP [endoplasmic reticulum] + cholesterol [extracellular] + H+ [endoplasmic reticulum] + Pi [endoplasmic reticulum] | several | - | ABCG5 and ABCG8 | 15209530
MAR01919: 3'-phosphoadenylyl-sulfate:cholesterol sulfotransferase | cholesterol + PAPS -> cholesterol-sulfate + H+ + PAP | cytosol | 2.8.2.2 | SULT2B1 or SULT1A3 | -
MAR07949: transport of cholesterol-sulfate (cytosol to endoplasmic reticulum) | cholesterol-sulfate [cytosol] <-> cholesterol-sulfate [endoplasmic reticulum] | several | - | - | -
MAR11888: Transport of Cholesterol Sulfate, Extracellular Space, within Lipoproteins | cholesterol-sulfate [cytosol] -> cholesterol-sulfate [extracellular] | several | - | - | 10998465
MAR01647: Transport of pristanoyl-CoA, Peroxisomal | pristanoyl-CoA [peroxisome] <-> pristanoyl-CoA [cytosol] | several | - | - | -
MAR06775: Transport of Pristanoylcoa from Cytosol to Peroxisomes | ATP [cytosol] + H2O [cytosol] + pristanoyl-CoA [cytosol] -> ADP [cytosol] + H+ [cytosol] + Pi [cytosol] + pristanoyl-CoA [peroxisome] | several | - | ABCD3 | 11356164
MAR01657: Phosphatidylserine Scramblase | PS-LD pool [cytosol] <-> PS-LD pool [Golgi apparatus] | several | - | - | 10856717
MAR01661: Phosphatidylserine Flippase | ATP [cytosol] + H2O [cytosol] + PS-LD pool [extracellular] -> ADP [cytosol] + H+ [cytosol] + Pi [cytosol] + PS-LD pool [cytosol] | several | - | ATP8A1 or ATP10A | 10198212, 10856717, 11353404
MAR01664: Phosphatidylserine Flippase | ATP [cytosol] + H2O [cytosol] + PS-LD pool [cytosol] -> ADP [cytosol] + H+ [cytosol] + Pi [cytosol] + PS-LD pool [mitochondria] | several | - | ATP8A1 or ATP10A | 10198212, 10856717, 11353404
MAR01669: Transport of Phosphatidylserine | PS-LD pool [extracellular] <-> PS-LD pool [cytosol] | several | 2.7.8.8 | - | -
MAR09901: Phosphatidylserine Transport by ABCa1 | ATP [cytosol] + H2O [cytosol] + PS-LD pool [cytosol] -> ADP [cytosol] + H+ [cytosol] + Pi [cytosol] + PS-LD pool [extracellular] | several | - | ABCA1 | -
MAR01672: transport of 7alpha-hydroxycholest-4-en-3-one (cytosol to endoplasmic reticulum) | 7alpha-hydroxycholest-4-en-3-one [cytosol] <-> 7alpha-hydroxycholest-4-en-3-one [endoplasmic reticulum] | several | - | - | 12543708
MAR02297: Active Transport | 7alpha-hydroxycholest-4-en-3-one [endoplasmic reticulum] + ATP [endoplasmic reticulum] + H2O [endoplasmic reticulum] -> 7alpha-hydroxycholest-4-en-3-one [cytosol] + ADP [endoplasmic reticulum] + H+ [endoplasmic reticulum] + Pi [endoplasmic reticulum] | several | - | - | 12543708
MAR11383: Transport of 7Alpha-Hydroxycholest-4-En-3-One, Active Transport | 7alpha-hydroxycholest-4-en-3-one [cytosol] + ATP [cytosol] + H2O [cytosol] -> 7alpha-hydroxycholest-4-en-3-one [extracellular] + ADP [cytosol] + H+ [cytosol] + Pi [cytosol] | several | - | ABCB11 or ABCC3 or ABCC11 | 19498215
MAR11384: Transport of 7Alpha-Hydroxycholest-4-En-3-One, Sodium Symport | 7alpha-hydroxycholest-4-en-3-one [cytosol] + Na+ [cytosol] <-> 7alpha-hydroxycholest-4-en-3-one [extracellular] + Na+ [extracellular] | several | - | SLC10A1 | 19498215
MAR01707: Ribose Transport in via Proton Symporter | H+ [extracellular] + ribose [extracellular] -> H+ [cytosol] + ribose [cytosol] | several | - | - | 15234337
MAR04958: transport of ribose (cytosol to extracellular) | ribose [cytosol] <-> ribose [extracellular] | several | - | - | 15234337
MAR01791: Thiamine Transport in via Proton Symport, Mitochondrial | H+ [inner mitochondria] + thiamin [cytosol] -> H+ [mitochondria] + thiamin [mitochondria] | several | 2.3.1.21 | - | 12014993
MAR01822: Vitamin D3 Transport from Mitochondria | vitamin D3 [mitochondria] <-> vitamin D3 [cytosol] | several | - | - | -
MAR02116: transport of vitamin D3 (cytosol to mitochondria) | H+ [inner mitochondria] + vitamin D3 [cytosol] -> H+ [mitochondria] + vitamin D3 [mitochondria] | several | - | - | -
MAR08015: transport of vitamin D3 (cytosol to extracellular) | vitamin D3 [cytosol] -> vitamin D3 [extracellular] | several | - | - | -
MAR02127: transport of calcitriol (cytosol to mitochondria) | calcitriol [cytosol] <-> calcitriol [mitochondria] | several | - | - | -
MAR02141: calcitriol,adrenodoxin:oxygen oxidoreductase (24-hydroxylating) | calcitriol + H+ + NADPH + O2 -> calcitetrol + H2O + NADP+ | mitochondria | 1.14.15.16 | CYP24A1 | -
MAR04321: transport of fructose (cytosol to extracellular) | fructose [cytosol] <-> fructose [extracellular] | several | - | SLC2A9 or SLC2A11 or SLC2A8 or SLC2A5 or SLC2A2 or SLC2A7 | 12750891
MAR08872: transport of fructose (cytosol to extracellular) | fructose [extracellular] + Na+ [extracellular] -> fructose [cytosol] + Na+ [cytosol] | several | - | SLC5A9 | -
MAR04743: transport of 5-aminolevulinate (cytosol to mitochondria) | 5-aminolevulinate [cytosol] <-> 5-aminolevulinate [mitochondria] | several | - | - | -
MAR04860: transport of inositol (cytosol to endoplasmic reticulum) | inositol [cytosol] -> inositol [endoplasmic reticulum] | several | - | - | 10785372, 1313850, 1992775, 3085711, 7822436, 8240303
MAR04861: transport of inositol (cytosol to extracellular) | inositol [cytosol] <-> inositol [extracellular] | several | - | SLC2A13 | 10785372, 1313850, 1992775, 3085711, 7822436, 8240303
MAR08911: transport of inositol (cytosol to extracellular) | inositol [extracellular] + Na+ [extracellular] -> inositol [cytosol] + Na+ [cytosol] | several | - | SLC5A3 | -
MAR08912: transport of inositol (cytosol to extracellular) | inositol [extracellular] + 2 Na+ [extracellular] -> inositol [cytosol] + 2 Na+ [cytosol] | several | - | SLC5A11 or SLC5A3 | -
MAR09611: transport of inositol (cytosol to extracellular) | H+ [extracellular] + inositol [extracellular] -> H+ [cytosol] + inositol [cytosol] | several | - | SLC2A13 | -
MAR04983: transport of thymidine (cytosol to extracellular) | Na+ [extracellular] + thymidine [extracellular] -> Na+ [cytosol] + thymidine [cytosol] | several | - | SLC28A1 | 12856181, 10772724
MAR05033: transport of thymidine (cytosol to mitochondria) | thymidine [cytosol] <-> thymidine [mitochondria] | several | - | SLC29A1 | 12838422, 12006583, 14747464, 16595656, 17187757, 17279066, 7479738
MAR05034: transport of thymidine (cytosol to extracellular) | thymidine [cytosol] <-> thymidine [extracellular] | several | - | SLC29A1 or SLC29A2 | 12838422, 12006583, 14747464, 16595656, 17187757, 17279066, 7479738
MAR06356: transport of thymidine (cytosol to extracellular) | 2 Na+ [extracellular] + thymidine [extracellular] -> 2 Na+ [cytosol] + thymidine [cytosol] | several | - | SLC28A3 | 12856181
MAR07726: transport of thymidine (cytosol to lysosome) | thymidine [cytosol] <-> thymidine [lysosome] | several | - | SLC29A3 | -
MAR11417: Thymidine Transport in via Proton Symport Reversible | H+ [extracellular] + thymidine [extracellular] <-> H+ [cytosol] + thymidine [cytosol] | several | - | SLC28A3 | -
MAR04989: transport of nicotinate (cytosol to extracellular) | nicotinate [cytosol] <-> nicotinate [extracellular] | several | - | - | 17928533
MAR07154: Transport of Nicotinate | H+ [extracellular] + nicotinate [extracellular] -> H+ [cytosol] + nicotinate [cytosol] | several | - | SLC22A13 | 18411268, 15728713
MAR09896: Nicotinate Transport by Smct1 | Na+ [extracellular] + nicotinate [extracellular] <-> Na+ [cytosol] + nicotinate [cytosol] | several | - | SLC5A8 | -
MAR04992: transport of creatine (cytosol to extracellular) | creatine [cytosol] <-> creatine [extracellular] | several | - | SLC6A8 or SLC16A9 | 11165387, 12110547, 12145274, 15918910, 3896131, 9386672
MAR08429: transport of creatine (cytosol to extracellular) | creatine [extracellular] + 2 Na+ [extracellular] -> creatine [cytosol] + 2 Na+ [cytosol] | several | - | SLC6A8 | -
MAR08428: transport of creatine (cytosol to mitochondria) | creatine [cytosol] -> creatine [mitochondria] | several | - | - | -
MAR04997: transport of deoxyguanosine (cytosol to mitochondria) | deoxyguanosine [cytosol] -> deoxyguanosine [mitochondria] | several | - | SLC29A1 or SLC29A2 | 12006583, 16595656, 17187757, 3566277
MAR04999: transport of histamine (cytosol to extracellular) | histamine [cytosol] <-> histamine [extracellular] | several | - | SLC22A2 or SLC22A3 or SLC22A1 | 12883891
MAR11777: S-Adenosyl-L-Methionine:Histamine N-Tele-Methyltransferase, Extracellular | histamine + SAM -> H+ + N-methylhistamine + SAH | extracellular | - | HNMT | 12358773
MAR05003: transport of cytidine (cytosol to extracellular) | cytidine [cytosol] <-> cytidine [extracellular] | several | - | SLC29A1 or SLC29A2 | 12838422, 12006583, 14747464, 16595656, 17187757, 17279066, 7479738
MAR05038: transport of cytidine (cytosol to extracellular) | cytidine [extracellular] + Na+ [extracellular] -> cytidine [cytosol] + Na+ [cytosol] | several | - | SLC28A1 | 12856181, 10772724
MAR07722: transport of cytidine (cytosol to lysosome) | cytidine [cytosol] <-> cytidine [lysosome] | several | - | SLC29A3 | -
MAR07723: transport of cytidine (cytosol to mitochondria) | cytidine [cytosol] <-> cytidine [mitochondria] | several | - | SLC29A1 | -
MAR08447: transport of cytidine (cytosol to nucleus) | cytidine [cytosol] <-> cytidine [nucleus] | several | - | - | -
MAR11397: Cytidine Transport in via Proton Symport, Reversible | cytidine [extracellular] + H+ [extracellular] <-> cytidine [cytosol] + H+ [cytosol] | several | - | SLC28A3 | -
MAR06361: transport of cytidine (cytosol to extracellular) | cytidine [extracellular] + 2 Na+ [extracellular] -> cytidine [cytosol] + 2 Na+ [cytosol] | several | - | SLC28A3 | 12856181
MAR05008: transport of deoxyuridine (cytosol to extracellular) | deoxyuridine [cytosol] <-> deoxyuridine [extracellular] | several | - | SLC29A1 or SLC29A2 | 12838422, 12006583, 14747464, 16595656, 17187757, 17279066, 7479738
MAR06352: transport of deoxyuridine (cytosol to extracellular) | deoxyuridine [extracellular] + Na+ [extracellular] -> deoxyuridine [cytosol] + Na+ [cytosol] | several | - | SLC28A2 or SLC28A1 or SLC28A3 | 12856181, 10772724
MAR08868: transport of deoxyuridine (cytosol to nucleus) | deoxyuridine [cytosol] <-> deoxyuridine [nucleus] | several | - | - | -
MAR06362: transport of deoxyuridine (cytosol to extracellular) | deoxyuridine [extracellular] + 2 Na+ [extracellular] -> deoxyuridine [cytosol] + 2 Na+ [cytosol] | several | - | SLC28A3 | 12856181
MAR05013: transport of spermine (cytosol to extracellular) | spermine [cytosol] <-> spermine [extracellular] | several | - | SLC22A1 | 1526979
MAR11317: Spermine Transport via Proton Antiport | H+ [cytosol] + spermine [extracellular] <-> H+ [extracellular] + spermine [cytosol] | several | - | - | 21749716
MAR06928: transport of spermine (cytosol to peroxisome) | spermine [cytosol] <-> spermine [peroxisome] | several | - | PXMP2 | 19352492
MAR05021: transport of ascorbate (cytosol to extracellular) | ascorbate [extracellular] + Na+ [extracellular] -> ascorbate [cytosol] + Na+ [cytosol] | several | - | SLC23A2 or SLC23A1 | 14977409
MAR08618: transport of ascorbate (cytosol to extracellular) | ascorbate [cytosol] <-> ascorbate [extracellular] | several | - | - | -
MAR06275: transport of ascorbate (cytosol to extracellular) | ascorbate [extracellular] + 2 Na+ [extracellular] -> ascorbate [cytosol] + 2 Na+ [cytosol] | several | - | SLC23A2 or SLC23A1 | 12845532
MAR06864: Transport of L-Ascorbate by Svct1 Or Svct2 Transporter | ascorbate [extracellular] + ATP [cytosol] + H2O [cytosol] + 2 Na+ [extracellular] -> ADP [cytosol] + ascorbate [cytosol] + H+ [cytosol] + 2 Na+ [cytosol] + Pi [cytosol] | several | - | SLC23A2 or SLC23A1 | 18094143, 11396616, 17222174
MAR05035: transport of uridine (cytosol to extracellular) | uridine [cytosol] <-> uridine [extracellular] | several | - | SLC29A1 or SLC29A2 | 12838422, 12006583, 14747464, 16595656, 17187757, 17279066, 7479738
MAR06351: transport of uridine (cytosol to extracellular) | Na+ [extracellular] + uridine [extracellular] -> Na+ [cytosol] + uridine [cytosol] | several | - | SLC28A2 or SLC28A1 | 12856181, 10772724
MAR07718: transport of uridine (cytosol to lysosome) | uridine [cytosol] <-> uridine [lysosome] | several | - | SLC29A3 | -
MAR07719: transport of uridine (cytosol to mitochondria) | uridine [cytosol] <-> uridine [mitochondria] | several | - | SLC29A1 | -
MAR08862: transport of uridine (cytosol to nucleus) | uridine [cytosol] <-> uridine [nucleus] | several | - | - | -
MAR11418: Uridine Transport in via Proton Symport Reversible | H+ [extracellular] + uridine [extracellular] <-> H+ [cytosol] + uridine [cytosol] | several | - | SLC28A3 | -
MAR06358: transport of uridine (cytosol to extracellular) | 2 Na+ [extracellular] + uridine [extracellular] -> 2 Na+ [cytosol] + uridine [cytosol] | several | - | SLC28A3 | 12856181
MAR05039: transport of deoxyadenosine (cytosol to extracellular) | deoxyadenosine [extracellular] + Na+ [extracellular] -> deoxyadenosine [cytosol] + Na+ [cytosol] | several | - | SLC28A1 | 12856181, 10772724
MAR06367: transport of deoxyadenosine (cytosol to extracellular) | deoxyadenosine [cytosol] <-> deoxyadenosine [extracellular] | several | - | SLC29A1 or SLC29A2 | 12838422, 12006583, 14747464, 16595656, 17187757, 17279066, 7479738
MAR06363: transport of deoxyadenosine (cytosol to extracellular) | deoxyadenosine [extracellular] + 2 Na+ [extracellular] -> deoxyadenosine [cytosol] + 2 Na+ [cytosol] | several | - | SLC28A3 | 12856181
MAR05040: transport of deoxycytidine (cytosol to extracellular) | deoxycytidine [extracellular] + Na+ [extracellular] -> deoxycytidine [cytosol] + Na+ [cytosol] | several | - | SLC28A1 | 12856181, 10772724
MAR06368: transport of deoxycytidine (cytosol to extracellular) | deoxycytidine [cytosol] <-> deoxycytidine [extracellular] | several | - | SLC29A1 or SLC29A2 | 12838422, 12006583, 14747464, 16595656, 17187757, 17279066, 7479738
MAR06364: transport of deoxycytidine (cytosol to extracellular) | deoxycytidine [extracellular] + 2 Na+ [extracellular] -> deoxycytidine [cytosol] + 2 Na+ [cytosol] | several | - | SLC28A3 | 12856181
MAR08475: transport of deoxycytidine (cytosol to mitochondria) | deoxycytidine [cytosol] <-> deoxycytidine [mitochondria] | several | - | SLC29A1 or SLC29A2 | 12838422, 12006583, 14747464, 16595656, 17187757, 17279066, 7479738
MAR08476: transport of deoxycytidine (cytosol to nucleus) | deoxycytidine [cytosol] <-> deoxycytidine [nucleus] | several | - | - | -
MAR05041: transport of deoxyguanosine (cytosol to extracellular) | deoxyguanosine [extracellular] + Na+ [extracellular] -> deoxyguanosine [cytosol] + Na+ [cytosol] | several | - | SLC28A2 | 12856181, 10772724
MAR06366: transport of deoxyguanosine (cytosol to extracellular) | deoxyguanosine [cytosol] <-> deoxyguanosine [extracellular] | several | - | SLC29A1 or SLC29A2 | 12838422, 12006583, 14747464, 16595656, 17187757, 17279066, 7479738
MAR06359: transport of deoxyguanosine (cytosol to extracellular) | deoxyguanosine [extracellular] + 2 Na+ [extracellular] -> deoxyguanosine [cytosol] + 2 Na+ [cytosol] | several | - | SLC28A3 | 12856181
MAR05420: transport of Fe2+ (cytosol to mitochondria) | Fe2+ [cytosol] -> Fe2+ [mitochondria] | several | - | SLC25A37 or SLC25A28 | -
MAR05424: transport of N-acetylneuraminate (cytosol to nucleus) | N-acetylneuraminate [cytosol] <-> N-acetylneuraminate [nucleus] | several | - | - | -
MAR05987: transport of Fe2+ (cytosol to extracellular) | Fe2+ [extracellular] + H+ [extracellular] -> Fe2+ [cytosol] + H+ [cytosol] | several | - | SLC11A1 or SLC11A2 or SLC40A1 | 14530970
MAR09197: transport of Fe2+ (cytosol to extracellular) | Fe2+ [cytosol] -> Fe2+ [extracellular] | several | - | SLC40A1 | -
MAR05989: transport of zinc (cytosol to extracellular) | H+ [extracellular] + zinc [extracellular] -> H+ [cytosol] + zinc [cytosol] | several | - | SLC39A14 or SLC11A2 or SLC39A8 or SLC39A5 or SLC39A6 or SLC39A3 or SLC39A1 or SLC39A4 or SLC39A2 or SLC39A10 | 14530970
MAR06370: transport of zinc (cytosol to extracellular) | zinc [cytosol] -> zinc [extracellular] | several | - | SLC30A1 | 12748859
MAR09199: transport of zinc (cytosol to Golgi apparatus) | zinc [cytosol] -> zinc [Golgi apparatus] | several | - | SLC30A6 or SLC30A7 | -
MAR09200: transport of zinc (cytosol to endoplasmic reticulum) | zinc [cytosol] <-> zinc [endoplasmic reticulum] | several | - | SLC39A7 | -
MAR06059: transport of thiamin (cytosol to extracellular) | H+ [extracellular] + thiamin [extracellular] -> H+ [cytosol] + thiamin [cytosol] | several | - | SLC19A2 or SLC19A3 | 14770311
MAR07592: Transport of Thiamine | ATP [cytosol] + H2O [cytosol] + thiamin [cytosol] -> ADP [cytosol] + H+ [cytosol] + Pi [cytosol] + thiamin [extracellular] | several | - | - | 10964259, 8254515
MAR11320: Thiamine Transprot (Passive - Red Blood Cell) | thiamin [extracellular] <-> thiamin [cytosol] | several | - | - | 21749716
MAR11433: Thiamine Transport in via Proton Antiport | H+ [cytosol] + thiamin [extracellular] <-> H+ [extracellular] + thiamin [cytosol] | several | - | SLC19A2 or SLC19A3 | -
MAR06241: transport of noradrenaline (cytosol to extracellular) | noradrenaline [cytosol] <-> noradrenaline [extracellular] | several | - | SLC22A2 or SLC22A3 or SLC29A4 or SLC22A1 | 12883891
MAR06242: transport of noradrenaline (cytosol to extracellular) | 2 Na+ [extracellular] + noradrenaline [extracellular] -> 2 Na+ [cytosol] + noradrenaline [cytosol] | several | - | SLC6A2 or SLC6A3 | -
MAR07637: transport of noradrenaline (cytosol to extracellular) | 2 ATP [cytosol] + 2 H2O [cytosol] + 3 noradrenaline [cytosol] -> 2 ADP [cytosol] + 2 H+ [cytosol] + 3 noradrenaline [extracellular] + 2 Pi [cytosol] | several | - | SLC18A1 or SLC18A2 | -
MAR09615: transport of noradrenaline (cytosol to extracellular) | Na+ [extracellular] + noradrenaline [extracellular] -> Na+ [cytosol] + noradrenaline [cytosol] | several | - | SLC6A2 or SLC6A3 | -
MAR06243: transport of serotonin (cytosol to extracellular) | serotonin [cytosol] <-> serotonin [extracellular] | several | - | SLC22A2 or SLC22A3 or SLC29A4 or SLC22A1 | 12883891
MAR06244: transport of serotonin (cytosol to extracellular) | 2 K+ [cytosol] + 2 Na+ [extracellular] + serotonin [extracellular] -> 2 K+ [extracellular] + 2 Na+ [cytosol] + serotonin [cytosol] | several | - | SLC6A4 | -
MAR09905: Serotonin Transport by Ent4 | H+ [extracellular] + serotonin [extracellular] <-> H+ [cytosol] + serotonin [cytosol] | several | - | SLC29A4 | -
MAR09612: transport of serotonin (cytosol to extracellular) | Na+ [extracellular] + serotonin [extracellular] -> Na+ [cytosol] + serotonin [cytosol] | several | - | - | -
MAR06251: transport of LTD4 (cytosol to extracellular) | LTD4 [cytosol] <-> LTD4 [extracellular] | several | - | - | 12883891, 12856180, 11023036, 1554704, 18021224, 4553030, 793184, 8725559, 8781017, 12739169
MAR06253: transport of thromboxane B2 (cytosol to extracellular) | thromboxane B2 [cytosol] <-> thromboxane B2 [extracellular] | several | - | SLC22A10 | 12883891, 12856180, 11023036, 1554704, 18021224, 4553030, 793184, 8725559, 8781017, 12739169
MAR06254: transport of leukotriene A4 (cytosol to extracellular) | leukotriene A4 [cytosol] <-> leukotriene A4 [extracellular] | several | - | SLC22A10 | 12883891, 12856180, 11023036, 1554704, 18021224, 4553030, 793184, 8725559, 8781017, 12739169
MAR06255: transport of leukotriene B4 (cytosol to extracellular) | leukotriene B4 [cytosol] <-> leukotriene B4 [extracellular] | several | - | SLC22A10 | 12883891, 12856180, 11023036, 1554704, 18021224, 4553030, 793184, 8725559, 8781017, 12739169
MAR06256: transport of leukotriene F4 (cytosol to extracellular) | leukotriene F4 [cytosol] <-> leukotriene F4 [extracellular] | several | - | SLC22A10 | 12883891, 12856180, 11023036, 1554704, 18021224, 4553030, 793184, 8725559, 8781017, 12739169
MAR06257: transport of reverse triiodthyronine (cytosol to extracellular) | reverse triiodthyronine [cytosol] <-> reverse triiodthyronine [extracellular] | several | - | SLCO4A1 or SLCO1B1 or SLCO1C1 | 12883891, 12856180, 11023036, 1554704, 18021224, 4553030, 793184, 8725559, 8781017, 12739169
MAR06259: transport of prostaglandin A1 (cytosol to extracellular) | prostaglandin A1 [cytosol] <-> prostaglandin A1 [extracellular] | several | - | SLC22A10 | 12883891, 12856180, 11023036, 1554704, 18021224, 4553030, 793184, 8725559, 8781017, 12739169
MAR06261: transport of prostaglandin B1 (cytosol to extracellular) | prostaglandin B1 [cytosol] <-> prostaglandin B1 [extracellular] | several | - | SLC22A10 | 12883891, 12856180, 11023036, 1554704, 18021224, 4553030, 793184, 8725559, 8781017, 12739169
MAR06262: transport of prostaglandin B2 (cytosol to extracellular) | prostaglandin B2 [cytosol] <-> prostaglandin B2 [extracellular] | several | - | SLC22A10 | 12883891, 12856180, 11023036, 1554704, 18021224, 4553030, 793184, 8725559, 8781017, 12739169
MAR06263: transport of prostaglandin C1 (cytosol to extracellular) | prostaglandin C1 [cytosol] <-> prostaglandin C1 [extracellular] | several | - | SLC22A10 | 12883891, 12856180, 11023036, 1554704, 18021224, 4553030, 793184, 8725559, 8781017, 12739169
MAR06264: transport of prostaglandin C2 (cytosol to extracellular) | prostaglandin C2 [cytosol] <-> prostaglandin C2 [extracellular] | several | - | SLC22A10 | 12883891, 12856180, 11023036, 1554704, 18021224, 4553030, 793184, 8725559, 8781017, 12739169
MAR06265: transport of prostaglandin D1 (cytosol to extracellular) | prostaglandin D1 [cytosol] <-> prostaglandin D1 [extracellular] | several | - | SLC22A10 | 12883891, 12856180, 11023036, 1554704, 18021224, 4553030, 793184, 8725559, 8781017, 12739169
MAR06354: transport of deoxyinosine (cytosol to extracellular) | deoxyinosine [extracellular] + Na+ [extracellular] -> deoxyinosine [cytosol] + Na+ [cytosol] | several | - | SLC28A2 or SLC28A3 | 12856181, 10772724
MAR06369: transport of deoxyinosine (cytosol to extracellular) | deoxyinosine [cytosol] -> deoxyinosine [extracellular] | several | - | SLC29A1 or SLC29A2 | 12838422, 12006583, 14747464, 16595656, 17187757, 17279066, 7479738
MAR06365: transport of deoxyinosine (cytosol to extracellular) | deoxyinosine [extracellular] + 2 Na+ [extracellular] -> deoxyinosine [cytosol] + 2 Na+ [cytosol] | several | - | SLC28A3 | 12856181
MAR06392: transport of sulfotaurolithocholate (cytosol to extracellular) | ATP [cytosol] + H2O [cytosol] + sulfotaurolithocholate [cytosol] -> ADP [cytosol] + H+ [cytosol] + Pi [cytosol] + sulfotaurolithocholate [extracellular] | several | - | ABCC1 | 17404808
MAR09621: transport of sulfotaurolithocholate (cytosol to extracellular) | Na+ [extracellular] + sulfotaurolithocholate [extracellular] -> Na+ [cytosol] + sulfotaurolithocholate [cytosol] | several | - | SLC10A6 | -
MAR06873: Release of B12 by SIMPle Diffusion | cobamide-coenzyme [cytosol] -> cobamide-coenzyme [extracellular] | several | - | - | -
MAR06884: Transport of Adenosylcobalamin into the Intestine | cobamide-coenzyme [extracellular] -> cobamide-coenzyme [cytosol] | several | - | CUBN and CBLIF and AMN | 19832808
MAR06913: Transport of Glycylproline by the Apical Pept1 Amino Acid Transporters | H+ [extracellular] + Glycylproline [extracellular] -> H+ [cytosol] + Glycylproline [cytosol] | several | - | SLC15A1 | 7858848, 14965252, 14977407, 10330047
MAR10486: Transport of Glycylproline | Glycylproline [cytosol] <-> Glycylproline [extracellular] | several | - | - | 24870542
MAR06991: transport of nitrite (cytosol to extracellular) | nitrite [cytosol] <-> nitrite [extracellular] | several | - | - | -
MAR12088: Nitrite Dioxide Transport, Assumed Diffusion | H+ [extracellular] + nitrite [extracellular] <-> H+ [cytosol] + nitrite [cytosol] | several | - | - | -
MAR07150: Transport of Leucylleucine by the Apical Pept1 Amino Acid Transporters | H+ [extracellular] + Leucylleucine [extracellular] -> H+ [cytosol] + Leucylleucine [cytosol] | several | - | SLC15A1 | 7858848, 14965252, 14977407, 10330047
MAR10485: Transport of Leucylleucine, Reversible | Leucylleucine [cytosol] <-> Leucylleucine [extracellular] | several | - | - | 24870542
MAR07192: Transport of Prolylglycine by the Apical Pept1 Amino Acid Transporters | H+ [extracellular] + L-Prolinylglycine [extracellular] -> H+ [cytosol] + L-Prolinylglycine [cytosol] | several | - | SLC15A1 | 7858848, 14965252, 14977407, 10330047
MAR10487: Transport of Prolylglycine | L-Prolinylglycine [cytosol] <-> L-Prolinylglycine [extracellular] | several | - | - | 24870542
MAR07196: transport of N-acetylneuraminate (cytosol to lysosome) | H+ [cytosol] + N-acetylneuraminate [cytosol] <-> H+ [lysosome] + N-acetylneuraminate [lysosome] | several | - | SLC17A5 | -
MAR07633: transport of histamine (cytosol to extracellular) | 2 ATP [cytosol] + 2 H2O [cytosol] + 3 histamine [cytosol] -> 2 ADP [cytosol] + 2 H+ [cytosol] + 3 histamine [extracellular] + 2 Pi [cytosol] | several | - | SLC18A1 or SLC18A2 | -
MAR07639: transport of D-aspartate (cytosol to extracellular) | D-aspartate [extracellular] + H+ [extracellular] + K+ [cytosol] + 3 Na+ [extracellular] -> D-aspartate [cytosol] + H+ [cytosol] + K+ [extracellular] + 3 Na+ [cytosol] | several | - | SLC1A3 or SLC1A6 or SLC1A1 or SLC1A2 or SLC1A7 | -
MAR07640: transport of D-aspartate (cytosol to peroxisome) | D-aspartate [cytosol] <-> D-aspartate [peroxisome] | several | - | PXMP2 | 19352492
MAR07809: D-Aspartate Transport, Extracellular | D-aspartate [cytosol] <-> D-aspartate [extracellular] | several | - | - | -
MAR07659: Transport of Vitamin K into Lymph | phylloquinone [cytosol] -> phylloquinone [extracellular] | several | - | - | 18841274
MAR08923: transport of phylloquinone (cytosol to extracellular) | ATP [cytosol] + H2O [cytosol] + phylloquinone [extracellular] -> ADP [cytosol] + H+ [cytosol] + phylloquinone [cytosol] + Pi [cytosol] | several | - | - | -
MAR07750: transport of calcitriol (cytosol to nucleus) | calcitriol [cytosol] <-> calcitriol [nucleus] | several | - | - | 16374421
MAR08553: transport of LTD4 (cytosol to endoplasmic reticulum) | LTD4 [cytosol] <-> LTD4 [endoplasmic reticulum] | several | - | - | -
MAR08914: transport of leukotriene A4 (cytosol to endoplasmic reticulum) | leukotriene A4 [cytosol] <-> leukotriene A4 [endoplasmic reticulum] | several | - | - | -
MAR08915: transport of leukotriene B4 (cytosol to endoplasmic reticulum) | leukotriene B4 [cytosol] <-> leukotriene B4 [endoplasmic reticulum] | several | - | - | -
MAR08928: transport of D-proline (cytosol to lysosome) | D-proline [cytosol] + H+ [cytosol] <-> D-proline [lysosome] + H+ [lysosome] | several | - | SLC36A1 | -